# Metabolic pathways - Methanosarcina sp. WH1 (part 2 of 5)
KEGG pathway mef01100
Organism: Methanosarcina sp. WH1 (Prokaryotes > Archaea > Methanobacteriota > Methanosarcina)
The steps and any description are KEGG's general ones. This genome's genes are matched to them by orthology.

[Methanofuran biosynthesis (module M00935, complete in this genome)]
Step 2: (5-Formylfuran-3-yl)methyl phosphate <=> [5-(Aminomethyl)furan-3-yl]methyl phosphate. (5-Formylfuran-3-yl)methyl phosphate + L-Alanine <=> [5-(Aminomethyl)furan-3-yl]methyl phosphate + Pyruvate (R11038, EC 2.6.1.108). Catalysed by (5-formylfuran-3-yl)methyl phosphate transaminase: MSWH1_2805.
Step 3: [5-(Aminomethyl)furan-3-yl]methyl phosphate <=> [5-(Aminomethyl)furan-3-yl]methyl diphosphate. [5-(Aminomethyl)furan-3-yl]methyl phosphate + ATP <=> [5-(Aminomethyl)furan-3-yl]methyl diphosphate + ADP (R11039, EC 2.7.4.31). Catalysed by 5-(aminomethyl)-3-furanmethanol phosphate kinase: MSWH1_1888.
Step 4: New starting compound: L-Tyrosine <=> Tyramine. L-Tyrosine <=> Tyramine + CO2 (R00736, EC 4.1.1.25). Catalysed by tyrosine decarboxylase / aspartate 1-decarboxylase: MSWH1_3197.
Step 5: Tyramine <=> gamma-Glutamyltyramine. ATP + Tyramine + L-Glutamate <=> ADP + Orthophosphate + gamma-Glutamyltyramine (R10902, EC 6.3.4.24). Catalysed by tyramine---L-glutamate ligase: MSWH1_1890.
Step 6: [5-(Aminomethyl)furan-3-yl]methyl diphosphate + gamma-Glutamyltyramine <=> (4-{4-[2-(gamma-L-Glutamylamino)ethyl]phenoxymethyl}furan-2-yl)methanamine. [5-(Aminomethyl)furan-3-yl]methyl diphosphate + gamma-Glutamyltyramine <=> (4-{4-[2-(gamma-L-Glutamylamino)ethyl]phenoxymethyl}furan-2-yl)methanamine + Diphosphate (R11040, EC 2.5.1.131). Catalysed by (4-(4-[2-(gamma-L-glutamylamino)ethyl]phenoxymethyl)furan-2-yl)methanamine synthase: MSWH1_1889.

[Ornithine biosynthesis, glutamate => ornithine (module M00028, complete in this genome)]
Step 1: L-Glutamate <=> N-Acetyl-L-glutamate. Acetyl-CoA + L-Glutamate <=> CoA + N-Acetyl-L-glutamate (R00259, EC 2.3.1.1). Catalysed by amino-acid N-acetyltransferase: MSWH1_0166, MSWH1_2931; glutamate N-acetyltransferase / amino-acid N-acetyltransferase: MSWH1_2359.
Step 2: N-Acetyl-L-glutamate <=> N-Acetyl-L-glutamate 5-phosphate. ATP + N-Acetyl-L-glutamate <=> ADP + N-Acetyl-L-glutamate 5-phosphate (R02649, EC 2.7.2.8). Catalysed by acetylglutamate kinase: MSWH1_0123.
Step 3: N-Acetyl-L-glutamate 5-phosphate <=> N-Acetyl-L-glutamate 5-semialdehyde. N-Acetyl-L-glutamate 5-semialdehyde + Orthophosphate + NADP+ <=> N-Acetyl-L-glutamate 5-phosphate + NADPH + H+ (R03443, EC 1.2.1.38). Catalysed by N-acetyl-gamma-glutamyl-phosphate reductase: MSWH1_2357.
Step 4: N-Acetyl-L-glutamate 5-semialdehyde <=> N-Acetylornithine. N-Acetylornithine + 2-Oxoglutarate <=> N-Acetyl-L-glutamate 5-semialdehyde + L-Glutamate (R02283, EC 2.6.1.11). Catalysed by acetylornithine/N-succinyldiaminopimelate aminotransferase: MSWH1_3103.
Step 5: N-Acetylornithine <=> L-Ornithine. N-Acetylornithine + L-Glutamate <=> L-Ornithine + N-Acetyl-L-glutamate (R02282, EC 2.3.1.35). Catalysed by glutamate N-acetyltransferase / amino-acid N-acetyltransferase: MSWH1_2359.

[Pyrimidine ribonucleotide biosynthesis, UMP => UDP/UTP,CDP/CTP (module M00052, complete in this genome)]
Step 1: UMP <=> UDP. ATP + UMP <=> ADP + UDP (R00158, EC 2.7.4.22). Catalysed by uridylate kinase: MSWH1_0280.
Step 2: UDP <=> UTP. ATP + UDP <=> ADP + UTP (R00156, EC 2.7.4.6). Catalysed by nucleoside-diphosphate kinase: MSWH1_1268.
Step 3: UTP <=> CTP. ATP + UTP + Ammonia <=> ADP + Orthophosphate + CTP (R00571, EC 6.3.4.2). Catalysed by CTP synthase: MSWH1_2083. Alternatively: ATP + UTP + L-Glutamine + H2O <=> ADP + Orthophosphate + CTP + L-Glutamate (R00573, EC 6.3.4.2). Catalysed by CTP synthase: MSWH1_2083.
Step 4: CTP <=> CDP. ATP + CDP <=> ADP + CTP (R00570, EC 2.7.4.6). Catalysed by nucleoside-diphosphate kinase: MSWH1_1268.

[Citrate cycle, first carbon oxidation, oxaloacetate => 2-oxoglutarate (module M00010, complete in this genome)]
Step 1: Oxaloacetate + Acetyl-CoA <=> Citrate. Citrate + CoA <=> Acetyl-CoA + H2O + Oxaloacetate (R00351, EC 2.3.3.1, 2.3.3.3). Catalysed by citrate synthase: MSWH1_0174; citrate (Re)-synthase: MSWH1_2897.
Step 2: Citrate <=> Isocitrate. Citrate <=> cis-Aconitate + H2O (R01325, EC 4.2.1.3). Catalysed by aconitate hydratase: MSWH1_0175. Then: Isocitrate <=> cis-Aconitate + H2O (R01900, EC 4.2.1.3). Catalysed by aconitate hydratase: MSWH1_0175. Alternatively: Citrate <=> Isocitrate (R01324, EC 4.2.1.3). Catalysed by aconitate hydratase: MSWH1_0175.
Step 3: Isocitrate <=> 2-Oxoglutarate. Isocitrate + NAD+ <=> 2-Oxoglutarate + CO2 + NADH + H+ (R00709, EC 1.1.1.41). Catalysed by isocitrate dehydrogenase (NAD+): MSWH1_2898.

[Molybdenum cofactor biosynthesis, GTP => molybdenum cofactor (module M00880, complete in this genome)]
Step 1: GTP <=> (8S)-3',8-Cyclo-7,8-dihydroguanosine 5'-triphosphate. GTP + S-Adenosyl-L-methionine + Reduced acceptor <=> (8S)-3',8-Cyclo-7,8-dihydroguanosine 5'-triphosphate + 5'-Deoxyadenosine + L-Methionine + Acceptor (R09394, EC 4.1.99.22). Catalysed by GTP 3',8-cyclase: MSWH1_3115.
Step 2: (8S)-3',8-Cyclo-7,8-dihydroguanosine 5'-triphosphate <=> Precursor Z. (8S)-3',8-Cyclo-7,8-dihydroguanosine 5'-triphosphate + H2O <=> Precursor Z + Diphosphate (R11372, EC 4.6.1.17). Catalysed by cyclic pyranopterin monophosphate synthase: MSWH1_2219.
Step 3: Precursor Z <=> Molybdopterin. Precursor Z + 2 Thiocarboxy-[sulfur-carrier protein] <=> Molybdopterin + 2 Sulfur-carrier protein (R09395, EC 2.8.1.12). Catalysed by molybdopterin synthase catalytic subunit: MSWH1_1532.
Step 4: Molybdopterin <=> Adenylated molybdopterin. ATP + Molybdopterin <=> Diphosphate + Adenylated molybdopterin (R09726, EC 2.7.7.75). Catalysed by molybdopterin adenylyltransferase: MSWH1_0131.
Step 5: Adenylated molybdopterin <=> Molybdoenzyme molybdenum cofactor. Adenylated molybdopterin + Molybdate <=> Molybdoenzyme molybdenum cofactor + AMP + H2O (R09735, EC 2.10.1.1). Catalysed by molybdopterin molybdotransferase: MSWH1_0552, MSWH1_2945.

[Thiamine biosynthesis, archaea, AIR (+ NAD+) => TMP/TPP (module M00896, complete in this genome)]
Step 1: Glycine + NAD+ <=> ADP-5-ethyl-4-methylthiazole-2-carboxylate. NAD+ + Glycine + Hydrogen sulfide <=> Nicotinamide + ADP-5-ethyl-4-methylthiazole-2-carboxylate + 3 H2O (R12026, EC 2.4.2.59). Catalysed by sulfide-dependent adenosine diphosphate thiazole synthase: MSWH1_1762.
Step 2: ADP-5-ethyl-4-methylthiazole-2-carboxylate <=> 2-(2-Carboxy-4-methylthiazol-5-yl)ethyl phosphate. Reaction R10711. No gene is listed for this step.
Step 3: New starting compound: Aminoimidazole ribotide <=> 4-Amino-2-methyl-5-(phosphooxymethyl)pyrimidine. Aminoimidazole ribotide + S-Adenosyl-L-methionine <=> 4-Amino-2-methyl-5-(phosphooxymethyl)pyrimidine + 5'-Deoxyadenosine + L-Methionine + Formate + CO (R03472, EC 4.1.99.17). Catalysed by phosphomethylpyrimidine synthase: MSWH1_1154, MSWH1_2921.
Step 4: 4-Amino-2-methyl-5-(phosphooxymethyl)pyrimidine <=> 4-Amino-5-hydroxymethyl-2-methylpyrimidine diphosphate. ATP + 4-Amino-2-methyl-5-(phosphooxymethyl)pyrimidine <=> ADP + 4-Amino-5-hydroxymethyl-2-methylpyrimidine diphosphate (R04509, EC 2.7.4.7). Catalysed by hydroxymethylpyrimidine kinase / phosphomethylpyrimidine kinase / thiamine-phosphate diphosphorylase: MSWH1_0616.
Step 5: 4-Amino-5-hydroxymethyl-2-methylpyrimidine diphosphate + 2-(2-Carboxy-4-methylthiazol-5-yl)ethyl phosphate <=> Thiamin monophosphate. 4-Amino-5-hydroxymethyl-2-methylpyrimidine diphosphate + 2-(2-Carboxy-4-methylthiazol-5-yl)ethyl phosphate <=> Thiamin monophosphate + Diphosphate + CO2 (R10712, EC 2.5.1.3). Catalysed by thiamine-phosphate pyrophosphorylase: MSWH1_1776; hydroxymethylpyrimidine kinase / phosphomethylpyrimidine kinase / thiamine-phosphate diphosphorylase: MSWH1_0616.
Step 6: Thiamin monophosphate <=> Thiamin diphosphate. ATP + Thiamin monophosphate <=> ADP + Thiamin diphosphate (R00617, EC 2.7.4.16). Catalysed by thiamine-monophosphate kinase: MSWH1_3147.

[Adenine ribonucleotide biosynthesis, IMP => ADP,ATP (module M00049, complete in this genome)]
Step 1: IMP <=> N6-(1,2-Dicarboxyethyl)-AMP. GTP + IMP + L-Aspartate <=> GDP + Orthophosphate + N6-(1,2-Dicarboxyethyl)-AMP (R01135, EC 6.3.4.4). Catalysed by adenylosuccinate synthase: MSWH1_0578.
Step 2: N6-(1,2-Dicarboxyethyl)-AMP <=> AMP. N6-(1,2-Dicarboxyethyl)-AMP <=> Fumarate + AMP (R01083, EC 4.3.2.2). Catalysed by adenylosuccinate lyase: MSWH1_2771.
Step 3: AMP <=> ADP. ATP + AMP <=> 2 ADP (R00127, EC 2.7.4.3). Catalysed by adenylate kinase: MSWH1_0692; adenylate kinase: MSWH1_0875.
Step 4: ADP <=> ATP. ATP + NDP <=> ADP + Nucleoside triphosphate (R00331, EC 2.7.4.6). Catalysed by nucleoside-diphosphate kinase: MSWH1_1268.

[Isoleucine biosynthesis, pyruvate => 2-oxobutanoate (module M00535, complete in this genome)]
Step 1: Pyruvate <=> (R)-2-Methylmalate. Acetyl-CoA + Pyruvate + H2O <=> (R)-2-Methylmalate + CoA (R07399, EC 2.3.3.21). Catalysed by (R)-citramalate synthase: MSWH1_0808.
Step 2: (R)-2-Methylmalate <=> 2-Methylmaleate. (R)-2-Methylmalate <=> 2-Methylmaleate + H2O (R03896, EC 4.2.1.35). Catalysed by 3-isopropylmalate/(R)-2-methylmalate dehydratase large subunit: MSWH1_2153; 3-isopropylmalate/(R)-2-methylmalate dehydratase small subunit: MSWH1_0139.
Step 3: 2-Methylmaleate <=> D-erythro-3-Methylmalate. 2-Methylmaleate + H2O <=> D-erythro-3-Methylmalate (R03898, EC 4.2.1.35). Catalysed by 3-isopropylmalate/(R)-2-methylmalate dehydratase large subunit: MSWH1_2153; 3-isopropylmalate/(R)-2-methylmalate dehydratase small subunit: MSWH1_0139.
Step 4: D-erythro-3-Methylmalate <=> 2-Oxobutanoate. 2-Oxobutanoate + CO2 + NADH + H+ <=> D-erythro-3-Methylmalate + NAD+ (R00994, EC 1.1.1.85). Catalysed by 3-isopropylmalate dehydrogenase: MSWH1_0138.

[Leucine biosynthesis, 2-oxoisovalerate => 2-oxoisocaproate (module M00432, complete in this genome)]
Step 1: 3-Methyl-2-oxobutanoic acid + Acetyl-CoA <=> alpha-Isopropylmalate. alpha-Isopropylmalate + CoA <=> Acetyl-CoA + 3-Methyl-2-oxobutanoic acid + H2O (R01213, EC 2.3.3.13). Catalysed by 2-isopropylmalate synthase: MSWH1_0033.
Step 2: alpha-Isopropylmalate => (2R,3S)-3-Isopropylmalate. alpha-Isopropylmalate <=> 2-Isopropylmaleate + H2O (R03968, EC 4.2.1.33). Catalysed by 3-isopropylmalate/(R)-2-methylmalate dehydratase large subunit: MSWH1_2153; 3-isopropylmalate/(R)-2-methylmalate dehydratase small subunit: MSWH1_0139. Then: (2R,3S)-3-Isopropylmalate <=> 2-Isopropylmaleate + H2O (R04001, EC 4.2.1.33). Catalysed by 3-isopropylmalate/(R)-2-methylmalate dehydratase large subunit: MSWH1_2153; 3-isopropylmalate/(R)-2-methylmalate dehydratase small subunit: MSWH1_0139.
Step 3: (2R,3S)-3-Isopropylmalate <=> 4-Methyl-2-oxopentanoate. (2R,3S)-3-Isopropylmalate + NAD+ <=> (2S)-2-Isopropyl-3-oxosuccinate + NADH + H+ (R04426, EC 1.1.1.85). Catalysed by 3-isopropylmalate dehydrogenase: MSWH1_0138. Then: 4-Methyl-2-oxopentanoate + CO2 <=> (2S)-2-Isopropyl-3-oxosuccinate (R01652). Non-enzymatic.

[Coenzyme F430 biosynthesis, sirohydrochlorin => coenzyme F430 (module M00836, complete in this genome)]
Step 1: Sirohydrochlorin <=> Nickel-sirohydrochlorin. Sirohydrochlorin + Nickel(2+) <=> Nickel-sirohydrochlorin + 2 H+ (R11626, EC 4.99.1.11). Catalysed by sirohydrochlorin cobalto/nickelchelatase: MSWH1_2455.
Step 2: Nickel-sirohydrochlorin <=> Nickel-sirohydrochlorin a,c-diamide. Nickel-sirohydrochlorin + 2 ATP + 2 L-Glutamine + 2 H2O <=> Nickel-sirohydrochlorin a,c-diamide + 2 ADP + 2 L-Glutamate + 2 Orthophosphate (R11627, EC 6.3.5.12). Catalysed by Ni-sirohydrochlorin a,c-diamide synthase: MSWH1_2459.
Step 3: Nickel-sirohydrochlorin a,c-diamide <=> 15,17(3)-Seco-F430-17(3)-acid. ATP + Nickel-sirohydrochlorin a,c-diamide + 3 Reduced acceptor + H2O <=> ADP + Orthophosphate + 15,17(3)-Seco-F430-17(3)-acid + 3 Acceptor (R11628, EC 6.3.3.7). Catalysed by Ni-sirohydrochlorin a,c-diamide reductive cyclase subunit CfbC: MSWH1_2458; Ni-sirohydrochlorin a,c-diamide reductive cyclase subunit CfbD: MSWH1_2457.
Step 4: 15,17(3)-Seco-F430-17(3)-acid <=> Coenzyme F430. 15,17(3)-Seco-F430-17(3)-acid + ATP <=> Coenzyme F430 + ADP + Orthophosphate (R11629, EC 6.4.1.9). Catalysed by coenzyme F430 synthetase: MSWH1_2456.

[UDP-GlcNAc biosynthesis, prokaryotes, Fru-6P => UDP-GlcNAc (module M00909, complete in this genome)]
Step 1: D-Fructose 6-phosphate <=> D-Glucosamine 6-phosphate. L-Glutamine + D-Fructose 6-phosphate <=> L-Glutamate + D-Glucosamine 6-phosphate (R00768, EC 2.6.1.16). Catalysed by glutamine---fructose-6-phosphate transaminase (isomerizing): MSWH1_2132.
Step 2: D-Glucosamine 6-phosphate <=> alpha-D-Glucosamine 1-phosphate. alpha-D-Glucosamine 1-phosphate <=> D-Glucosamine 6-phosphate (R02060, EC 5.4.2.10). Catalysed by phosphoglucosamine mutase: MSWH1_2136.
Step 3: alpha-D-Glucosamine 1-phosphate <=> N-Acetyl-alpha-D-glucosamine 1-phosphate. Acetyl-CoA + alpha-D-Glucosamine 1-phosphate <=> CoA + N-Acetyl-alpha-D-glucosamine 1-phosphate (R05332, EC 2.3.1.157). Catalysed by UDP-N-acetylglucosamine diphosphorylase / glucose-1-phosphate thymidylyltransferase / UDP-N-acetylgalactosamine diphosphorylase / glucosamine-1-phosphate N-acetyltransferase / galactosamine-1-phosphate N-acetyltransferase: MSWH1_2137.
Step 4: N-Acetyl-alpha-D-glucosamine 1-phosphate <=> UDP-N-acetyl-alpha-D-glucosamine. UTP + N-Acetyl-alpha-D-glucosamine 1-phosphate <=> Diphosphate + UDP-N-acetyl-alpha-D-glucosamine (R00416, EC 2.7.7.23). Catalysed by UDP-N-acetylglucosamine diphosphorylase / glucose-1-phosphate thymidylyltransferase / UDP-N-acetylgalactosamine diphosphorylase / glucosamine-1-phosphate N-acetyltransferase / galactosamine-1-phosphate N-acetyltransferase: MSWH1_2137.

[Thiamine salvage pathway, HMP/HET => TMP (module M00899, complete in this genome)]
Step 1: 5-(2-Hydroxyethyl)-4-methylthiazole <=> 4-Methyl-5-(2-phosphooxyethyl)thiazole. ATP + 5-(2-Hydroxyethyl)-4-methylthiazole <=> ADP + 4-Methyl-5-(2-phosphooxyethyl)thiazole (R04448, EC 2.7.1.50). Catalysed by hydroxyethylthiazole kinase: MSWH1_1777.
Step 2: New starting compound: 4-Amino-5-hydroxymethyl-2-methylpyrimidine <=> 4-Amino-2-methyl-5-(phosphooxymethyl)pyrimidine. ATP + 4-Amino-5-hydroxymethyl-2-methylpyrimidine <=> ADP + 4-Amino-2-methyl-5-(phosphooxymethyl)pyrimidine (R03471, EC 2.7.1.49). Catalysed by hydroxymethylpyrimidine kinase / phosphomethylpyrimidine kinase / thiamine-phosphate diphosphorylase: MSWH1_0616.
Step 3: 4-Amino-2-methyl-5-(phosphooxymethyl)pyrimidine <=> 4-Amino-5-hydroxymethyl-2-methylpyrimidine diphosphate. Reaction R04509 (MSWH1_0616), as in step 4 of module M00896.
Step 4: 4-Amino-5-hydroxymethyl-2-methylpyrimidine diphosphate + 4-Methyl-5-(2-phosphooxyethyl)thiazole <=> Thiamin monophosphate. 4-Amino-5-hydroxymethyl-2-methylpyrimidine diphosphate + 4-Methyl-5-(2-phosphooxyethyl)thiazole <=> Diphosphate + Thiamin monophosphate (R03223, EC 2.5.1.3). Catalysed by thiamine-phosphate pyrophosphorylase: MSWH1_1776; hydroxymethylpyrimidine kinase / phosphomethylpyrimidine kinase / thiamine-phosphate diphosphorylase: MSWH1_0616.

[Serine biosynthesis, glycerate-3P => serine (module M00020, complete in this genome)]
Step 1: 3-Phospho-D-glycerate <=> 3-Phosphonooxypyruvate. 3-Phospho-D-glycerate + NAD+ <=> 3-Phosphonooxypyruvate + NADH + H+ (R01513, EC 1.1.1.95). Catalysed by D-3-phosphoglycerate dehydrogenase / 2-oxoglutarate reductase: MSWH1_2725.
Step 2: 3-Phosphonooxypyruvate <=> O-Phospho-L-serine. O-Phospho-L-serine + 2-Oxoglutarate <=> 3-Phosphonooxypyruvate + L-Glutamate (R04173, EC 2.6.1.52). Catalysed by phosphoserine aminotransferase: MSWH1_1586.
Step 3: O-Phospho-L-serine <=> L-Serine. O-Phospho-L-serine + H2O <=> L-Serine + Orthophosphate (R00582, EC 3.1.3.3). Catalysed by phosphoserine phosphatase: MSWH1_0495.

[C10-C20 isoprenoid biosynthesis, bacteria (module M00364, complete in this genome)]
Step 1: Dimethylallyl diphosphate + Isopentenyl diphosphate <=> Geranyl diphosphate. Dimethylallyl diphosphate + Isopentenyl diphosphate <=> Diphosphate + Geranyl diphosphate (R01658, EC 2.5.1.1). Catalysed by geranylgeranyl diphosphate synthase, type I: MSWH1_2738.
Step 2: Geranyl diphosphate + Isopentenyl diphosphate <=> trans,trans-Farnesyl diphosphate. Geranyl diphosphate + Isopentenyl diphosphate <=> Diphosphate + trans,trans-Farnesyl diphosphate (R02003, EC 2.5.1.10). Catalysed by geranylgeranyl diphosphate synthase, type I: MSWH1_2738.
Step 3: trans,trans-Farnesyl diphosphate + Isopentenyl diphosphate <=> Geranylgeranyl diphosphate. trans,trans-Farnesyl diphosphate + Isopentenyl diphosphate <=> Diphosphate + Geranylgeranyl diphosphate (R02061, EC 2.5.1.29). Catalysed by geranylgeranyl diphosphate synthase, type I: MSWH1_2738.

[Proline biosynthesis, glutamate => proline (module M00015, complete in this genome)]
Step 1: L-Glutamate <=> L-Glutamyl 5-phosphate. ATP + L-Glutamate <=> ADP + L-Glutamyl 5-phosphate (R00239, EC 2.7.2.11). Catalysed by glutamate 5-kinase: MSWH1_0564.
Step 2: L-Glutamyl 5-phosphate <=> L-Glutamate 5-semialdehyde. L-Glutamate 5-semialdehyde + Orthophosphate + NADP+ <=> L-Glutamyl 5-phosphate + NADPH + H+ (R03313, EC 1.2.1.41). Catalysed by glutamate-5-semialdehyde dehydrogenase: MSWH1_0563.
Step 3: L-Glutamate 5-semialdehyde <=> (S)-1-Pyrroline-5-carboxylate. L-Glutamate 5-semialdehyde <=> (S)-1-Pyrroline-5-carboxylate + H2O (R03314). Non-enzymatic.
Step 4: (S)-1-Pyrroline-5-carboxylate <=> L-Proline. L-Proline + NADP+ <=> (S)-1-Pyrroline-5-carboxylate + NADPH + H+ (R01251, EC 1.5.1.2). Catalysed by pyrroline-5-carboxylate reductase: MSWH1_0565.

[Acetyl-CoA pathway, CO2 => acetyl-CoA (module M00422, complete in this genome)]
Step 1: CO2 <=> CO. CO + H2O + 2 Oxidized ferredoxin <=> CO2 + 2 Reduced ferredoxin + 2 H+ (R07157, EC 1.2.7.4). Catalysed by anaerobic carbon-monoxide dehydrogenase, CODH/ACS complex subunit alpha: MSWH1_0796; anaerobic carbon-monoxide dehydrogenase, CODH/ACS complex subunit epsilon: MSWH1_0795; anaerobic carbon-monoxide dehydrogenase iron sulfur subunit: MSWH1_2085; anaerobic carbon-monoxide dehydrogenase catalytic subunit: MSWH1_2253.
Step 2: CO <=> Acetyl-CoA. Reaction R09096 (MSWH1_0794, MSWH1_0792, MSWH1_0791), as in step 3 of module M00357. Alternatively: Acetyl-CoA + Tetrahydrosarcinapterin <=> CoA + 5-Methyl-H4SPT + CO (R10219). Catalysed by acetyl-CoA decarbonylase/synthase, CODH/ACS complex subunit beta: MSWH1_0794; acetyl-CoA decarbonylase/synthase, CODH/ACS complex subunit delta: MSWH1_0792; acetyl-CoA decarbonylase/synthase, CODH/ACS complex subunit gamma: MSWH1_0791.

[Pentose phosphate pathway, archaea, fructose-6P => ribose-5P (module M00580, complete in this genome)]
Step 1: D-Fructose 6-phosphate <=> D-arabino-Hex-3-ulose 6-phosphate. D-arabino-Hex-3-ulose 6-phosphate <=> D-Fructose 6-phosphate (R05339, EC 5.3.1.27). Catalysed by 6-phospho-3-hexuloisomerase: MSWH1_2160; 3-hexulose-6-phosphate synthase / 6-phospho-3-hexuloisomerase: MSWH1_3047.
Step 2: D-arabino-Hex-3-ulose 6-phosphate <=> D-Ribulose 5-phosphate. D-Ribulose 5-phosphate + Formaldehyde <=> D-arabino-Hex-3-ulose 6-phosphate (R05338, EC 4.1.2.43). Catalysed by bifunctional enzyme Fae/Hps: MSWH1_0036; 3-hexulose-6-phosphate synthase / 6-phospho-3-hexuloisomerase: MSWH1_3047.
Step 3: D-Ribulose 5-phosphate <=> D-Ribose 5-phosphate. D-Ribose 5-phosphate <=> D-Ribulose 5-phosphate (R01056, EC 5.3.1.6). Catalysed by ribose 5-phosphate isomerase A: MSWH1_2012.

[Arginine biosynthesis, ornithine => arginine (module M00844, complete in this genome)]
Step 1: Carbamoyl phosphate + L-Ornithine <=> L-Citrulline. Carbamoyl phosphate + L-Ornithine <=> Orthophosphate + L-Citrulline (R01398, EC 2.1.3.3). Catalysed by ornithine carbamoyltransferase: MSWH1_1027.
Step 2: L-Citrulline + L-Aspartate <=> N-(L-Arginino)succinate. ATP + L-Citrulline + L-Aspartate <=> AMP + Diphosphate + N-(L-Arginino)succinate (R01954, EC 6.3.4.5). Catalysed by argininosuccinate synthase: MSWH1_1739.
Step 3: N-(L-Arginino)succinate <=> L-Arginine + Fumarate. N-(L-Arginino)succinate <=> Fumarate + L-Arginine (R01086, EC 4.3.2.1). Catalysed by argininosuccinate lyase: MSWH1_2260.

[Heme biosynthesis, archaea, siroheme => heme (module M00847, complete in this genome)]
Step 1: Siroheme <=> 12,18-Didecarboxysiroheme. Siroheme <=> 12,18-Didecarboxysiroheme + 2 CO2 (R12000, EC 4.1.1.111). Catalysed by siroheme decarboxylase: MSWH1_2710, MSWH1_2711.
Step 2: 12,18-Didecarboxysiroheme <=> Fe-coproporphyrin III (R12001). Catalysed by Fe-coproporphyrin III synthase: MSWH1_2152.
Step 3: Fe-coproporphyrin III <=> Heme. Fe-coproporphyrin III + 2 S-Adenosyl-L-methionine <=> Heme + 2 CO2 + 2 5'-Deoxyadenosine + 2 L-Methionine (R12002, EC 1.3.98.6). Catalysed by AdoMet-dependent heme synthase: MSWH1_2709.

[GDP-Man biosynthesis, Fru-6P => GDP-Man (module M01000, complete in this genome)]
Step 1: D-Fructose 6-phosphate <=> D-Mannose 6-phosphate. D-Mannose 6-phosphate <=> D-Fructose 6-phosphate (R00772, EC 5.3.1.8). Catalysed by mannose-1-phosphate guanylyltransferase / mannose-6-phosphate isomerase: MSWH1_0818.
Step 2: D-Mannose 6-phosphate <=> D-Mannose 1-phosphate (R01818, EC 5.4.2.8). Catalysed by phosphomannomutase / phosphoglucomutase: MSWH1_0168.
Step 3: D-Mannose 1-phosphate <=> GDP-mannose. GTP + D-Mannose 1-phosphate <=> Diphosphate + GDP-mannose (R00885, EC 2.7.7.13). Catalysed by mannose-1-phosphate guanylyltransferase: MSWH1_0930; mannose-1-phosphate guanylyltransferase / mannose-6-phosphate isomerase: MSWH1_0818.

[CAM (Crassulacean acid metabolism), dark (module M00168, complete in this genome)]
Step 1: Phosphoenolpyruvate + CO2 <=> Oxaloacetate. Orthophosphate + Oxaloacetate <=> H2O + Phosphoenolpyruvate + CO2 (R00345, EC 4.1.1.31). Catalysed by phosphoenolpyruvate carboxylase: MSWH1_1563.
Step 2: Oxaloacetate <=> (S)-Malate. (S)-Malate + NAD+ <=> Oxaloacetate + NADH + H+ (R00342, EC 1.1.1.37). Catalysed by malate dehydrogenase: MSWH1_2588.

[UDP-ManNAcA biosynthesis, UDP-GlcNAc => UDP-ManNAcA (module M01014, complete in this genome)]
Step 1: UDP-N-acetyl-alpha-D-glucosamine <=> UDP-N-acetyl-D-mannosamine (R00420, EC 5.1.3.14). Catalysed by UDP-N-acetylglucosamine 2-epimerase (non-hydrolysing): MSWH1_2997.
Step 2: UDP-N-acetyl-D-mannosamine <=> UDP-N-acetyl-D-mannosaminouronate. UDP-N-acetyl-D-mannosamine + 2 NAD+ + H2O <=> UDP-N-acetyl-D-mannosaminouronate + 2 NADH + 2 H+ (R03317, EC 1.1.1.336). Catalysed by UDP-N-acetyl-D-mannosaminuronic acid dehydrogenase: MSWH1_2953.

[Cobalamin biosynthesis, anaerobic, uroporphyrinogen III => sirohydrochlorin => cobyrinate a,c-diamide (module M00924, partly present)]
Step 1: Uroporphyrinogen III <=> Precorrin 2. 2 S-Adenosyl-L-methionine + Uroporphyrinogen III <=> 2 S-Adenosyl-L-homocysteine + Precorrin 2 (R03194, EC 2.1.1.107). Catalysed by uroporphyrin-III C-methyltransferase: MSWH1_2150.
Step 2: Precorrin 2 <=> Sirohydrochlorin. Precorrin 2 + NAD+ <=> Sirohydrochlorin + NADH + H+ (R03947, EC 1.3.1.76). Catalysed by precorrin-2 dehydrogenase: MSWH1_2712.
Step 3: Sirohydrochlorin <=> Cobalt-sirohydrochlorin. Sirohydrochlorin + Cobalt ion <=> Cobalt-sirohydrochlorin + 2 H+ (R05807, EC 4.99.1.3). Catalysed by sirohydrochlorin cobalto/nickelchelatase: MSWH1_2455.
Step 4: Cobalt-sirohydrochlorin <=> Cobalt-factor III. Cobalt-sirohydrochlorin + S-Adenosyl-L-methionine <=> Cobalt-factor III + S-Adenosyl-L-homocysteine (R05808, EC 2.1.1.151). Catalysed by precorrin-2/cobalt-factor-2 C20-methyltransferase: MSWH1_2895.
Step 5: Cobalt-factor III <=> Cobalt-precorrin 4. S-Adenosyl-L-methionine + Cobalt-factor III + Reduced acceptor <=> S-Adenosyl-L-homocysteine + Cobalt-precorrin 4 + Acceptor (R11580, EC 2.1.1.272). Catalysed by precorrin-3B C17-methyltransferase / cobalt-factor III methyltransferase: MSWH1_2891.
Step 6: Cobalt-precorrin 4 <=> Cobalt-precorrin 5A. Cobalt-precorrin 4 + S-Adenosyl-L-methionine <=> Cobalt-precorrin 5A + S-Adenosyl-L-homocysteine (R05810, EC 2.1.1.271). Catalysed by precorrin-4/cobalt-precorrin-4 C11-methyltransferase: MSWH1_2894.
Step 7: Cobalt-precorrin 5A <=> Cobalt-precorrin 5B. Cobalt-precorrin 5A + H2O <=> Cobalt-precorrin 5B + Acetaldehyde (R07772, EC 3.7.1.12). Catalysed by cobalt-precorrin 5A hydrolase: MSWH1_2892, MSWH1_2893.
Step 8: Cobalt-precorrin 5B <=> Cobalt-precorrin 6. Cobalt-precorrin 5B + S-Adenosyl-L-methionine <=> Cobalt-precorrin 6 + S-Adenosyl-L-homocysteine (R07773, EC 2.1.1.195). Catalysed by cobalt-precorrin-5B (C1)-methyltransferase: MSWH1_0329.
Step 9: Cobalt-precorrin 6 <=> Cobalt-dihydro-precorrin 6. Reaction R05812. No gene is listed for this step.
Step 10: Cobalt-dihydro-precorrin 6 <=> Cobalt-precorrin 7. Cobalt-dihydro-precorrin 6 + S-Adenosyl-L-methionine <=> Cobalt-precorrin 7 + S-Adenosyl-L-homocysteine + CO2 (R07774, EC 2.1.1.196). Catalysed by cobalt-precorrin-6B (C15)-methyltransferase: MSWH1_2896.
Step 11: Cobalt-precorrin 7 <=> Cobalt-precorrin 8. Cobalt-precorrin 7 + S-Adenosyl-L-methionine <=> Cobalt-precorrin 8 + S-Adenosyl-L-homocysteine (R07775, EC 2.1.1.289). Catalysed by cobalt-precorrin-7 (C5)-methyltransferase: MSWH1_0328.
Step 12: Cobalt-precorrin 8 <=> Cobyrinate (R05814, EC 5.4.99.60). Catalysed by precorrin-8X/cobalt-precorrin-8 methylmutase: MSWH1_2890.
Step 13: Cobyrinate <=> Cob(II)yrinate a,c diamide. Cobyrinate + 2 L-Glutamine + 2 ATP + 2 H2O <=> Cob(II)yrinate a,c diamide + 2 L-Glutamate + 2 ADP + 2 Orthophosphate (R05815, EC 6.3.5.11). Catalysed by cobyrinic acid a,c-diamide synthase: MSWH1_3114.

[De novo purine biosynthesis, PRPP + glutamine => IMP (module M00048, partly present)]
Step 1: 5-Phospho-alpha-D-ribose 1-diphosphate + L-Glutamine <=> 5-Phosphoribosylamine. 5-Phosphoribosylamine + Diphosphate + L-Glutamate <=> L-Glutamine + 5-Phospho-alpha-D-ribose 1-diphosphate + H2O (R01072, EC 2.4.2.14). Catalysed by amidophosphoribosyltransferase: MSWH1_0614.
Step 2: 5-Phosphoribosylamine <=> 5'-Phosphoribosylglycinamide. ATP + 5-Phosphoribosylamine + Glycine <=> ADP + Orthophosphate + 5'-Phosphoribosylglycinamide (R04144, EC 6.3.4.13). Catalysed by phosphoribosylamine---glycine ligase: MSWH1_1028.
Step 3: 5'-Phosphoribosylglycinamide <=> 5'-Phosphoribosyl-N-formylglycinamide. 10-Formyltetrahydrofolate + 5'-Phosphoribosylglycinamide <=> Tetrahydrofolate + 5'-Phosphoribosyl-N-formylglycinamide (R04325, EC 2.1.2.2). Catalysed by phosphoribosylglycinamide formyltransferase 1: MSWH1_0639.
Step 4: 5'-Phosphoribosyl-N-formylglycinamide <=> 2-(Formamido)-N1-(5'-phosphoribosyl)acetamidine. ATP + 5'-Phosphoribosyl-N-formylglycinamide + L-Glutamine + H2O <=> ADP + Orthophosphate + 2-(Formamido)-N1-(5'-phosphoribosyl)acetamidine + L-Glutamate (R04463, EC 6.3.5.3). Catalysed by phosphoribosylformylglycinamidine synthase subunit PurS: MSWH1_1551; phosphoribosylformylglycinamidine synthase subunit PurQ / glutaminase: MSWH1_1552; phosphoribosylformylglycinamidine synthase subunit PurL: MSWH1_0343.
Step 5: 2-(Formamido)-N1-(5'-phosphoribosyl)acetamidine <=> Aminoimidazole ribotide. ATP + 2-(Formamido)-N1-(5'-phosphoribosyl)acetamidine <=> ADP + Orthophosphate + Aminoimidazole ribotide (R04208, EC 6.3.3.1). Catalysed by phosphoribosylformylglycinamidine cyclo-ligase: MSWH1_3091.
Step 6: Aminoimidazole ribotide <=> 5-Carboxyamino-1-(5-phospho-D-ribosyl)imidazole. Reaction R07404. No gene is listed for this step.
Step 7: 5-Carboxyamino-1-(5-phospho-D-ribosyl)imidazole <=> 1-(5-Phospho-D-ribosyl)-5-amino-4-imidazolecarboxylate (R07405, EC 5.4.99.18). Catalysed by 5-(carboxyamino)imidazole ribonucleotide mutase: MSWH1_2167.
Step 8: 1-(5-Phospho-D-ribosyl)-5-amino-4-imidazolecarboxylate <=> 1-(5'-Phosphoribosyl)-5-amino-4-(N-succinocarboxamide)-imidazole. ATP + 1-(5-Phospho-D-ribosyl)-5-amino-4-imidazolecarboxylate + L-Aspartate <=> ADP + Orthophosphate + 1-(5'-Phosphoribosyl)-5-amino-4-(N-succinocarboxamide)-imidazole (R04591, EC 6.3.2.6). Catalysed by phosphoribosylaminoimidazole-succinocarboxamide synthase: MSWH1_0837.
Step 9: 1-(5'-Phosphoribosyl)-5-amino-4-(N-succinocarboxamide)-imidazole <=> 1-(5'-Phosphoribosyl)-5-amino-4-imidazolecarboxamide. 1-(5'-Phosphoribosyl)-5-amino-4-(N-succinocarboxamide)-imidazole <=> Fumarate + 1-(5'-Phosphoribosyl)-5-amino-4-imidazolecarboxamide (R04559, EC 4.3.2.2). Catalysed by adenylosuccinate lyase: MSWH1_2771.
Step 10: 1-(5'-Phosphoribosyl)-5-amino-4-imidazolecarboxamide <=> 1-(5'-Phosphoribosyl)-5-formamido-4-imidazolecarboxamide. 10-Formyltetrahydrofolate + 1-(5'-Phosphoribosyl)-5-amino-4-imidazolecarboxamide <=> Tetrahydrofolate + 1-(5'-Phosphoribosyl)-5-formamido-4-imidazolecarboxamide (R04560, EC 2.1.2.3). Catalysed by phosphoribosylaminoimidazolecarboxamide formyltransferase / IMP cyclohydrolase: MSWH1_0374. Alternatively: Formate + ATP + 1-(5'-Phosphoribosyl)-5-amino-4-imidazolecarboxamide <=> ADP + Orthophosphate + 1-(5'-Phosphoribosyl)-5-formamido-4-imidazolecarboxamide (R06975, EC 6.3.4.23). Catalysed by 5-formaminoimidazole-4-carboxamide-1-(beta)-D-ribofuranosyl 5'-monophosphate synthetase: MSWH1_0142, MSWH1_2406.
Step 11: 1-(5'-Phosphoribosyl)-5-formamido-4-imidazolecarboxamide <=> IMP. IMP + H2O <=> 1-(5'-Phosphoribosyl)-5-formamido-4-imidazolecarboxamide (R01127, EC 3.5.4.10). Catalysed by phosphoribosylaminoimidazolecarboxamide formyltransferase / IMP cyclohydrolase: MSWH1_0374.
